# Bacterial secretion system - Candidatus Portiera aleyrodidarum TV-BCN
KEGG pathway plb03070
Organism: Candidatus Portiera aleyrodidarum TV-BCN (Prokaryotes > Bacteria > other Gammaproteobacteria > Portiera)
The steps and any description are KEGG's general ones. This genome's genes are matched to them by orthology.
Class: Environmental Information Processing > Membrane transport

Genes
secE (PTV_147): Preprotein translocase subunit SecE [K03073]
secY (PTV_116): Protein translocase subunit SecY [K03076]
yidC (PTV_269): Membrane protein insertase YidC [K03217]
secA (PTV_256): Protein translocase subunit SecA [K03070; EC 7.4.2.8]
